A KEGG organism pathway
Organism: Streptococcus pneumoniae 70585 (serotype 5) (Prokaryotes > Bacteria > Bacilli > Streptococcus)
Projected from a reference pathway through KEGG orthologs, so not all of it need apply to this organism.

Genes
  mutS (SP70585_2183): DNA mismatch repair protein MutS [K03555]
  SP70585_0478: MutS2 family protein [K07456]
  pcrA (SP70585_1161): ATP-dependent DNA helicase PcrA [K03657; EC 5.6.2.4]
  xseA (SP70585_1257): exodeoxyribonuclease VII, large subunit [K03601; EC 3.1.11.6]
  xseB (SP70585_1256): exodeoxyribonuclease VII, small subunit [K03602; EC 3.1.11.6]
  recJ (SP70585_0673): single-stranded-DNA-specific exonuclease RecJ [K07462; EC 3.1.-.-]
  SP70585_1579: single-stranded DNA-binding protein (SSB) (Helix-destabilizingprotein) [K03111]
  SP70585_1989: single-strand binding protein family [K03111]
  SP70585_0934: DNA polymerase III subunit alpha [K02337; EC 2.7.7.7]
  polC (SP70585_0332): DNA polymerase III, alpha subunit, Gram-positive type [K03763; EC 2.7.7.7]
  dnaN (SP70585_0002): DNA polymerase III, beta subunit [K02338; EC 2.7.7.7]
  SP70585_0903: DNA polymerase III subunit gamma/tau [K02343; EC 2.7.7.7]
  holA (SP70585_0808): DNA polymerase III, delta subunit [K02340; EC 2.7.7.7]
  SP70585_0974: DNA polymerase III subunit delta [K02341; EC 2.7.7.7]
  SP70585_1034: DNA polymerase III subunit epsilon [K02342; EC 2.7.7.7]
  ligA (SP70585_1188): DNA ligase, NAD-dependent [K01972; EC 6.5.1.2]
  SP70585_1905: modification methylase [K06223; EC 2.1.1.72]

This pathway is Mismatch repair - Streptococcus pneumoniae 70585 (serotype 5).
KEGG pathway snm03430
Class: Genetic Information Processing > Replication and repair
